One subsystem of AH_model (Danielmoraisg/Master-degree), a genome-scale metabolic model of an organism or community that the file does not name: 7 reactions and 6 genes.

1. R03471 C3 (ATP+4-Amino-5-hydroxymethyl-2-methylpyrimidine=>ADP+4-Amino-2-methyl-5-phosphomethylpyrimidine), EC 2.7.1.49
   C00002_ATP + C01279_4-Amino-5-hydroxymethyl-2-methylpyrimidine => C04556_4-Amino-2-methyl-5-phosphomethylpyrimidine + C00008_ADP  (cytoplasmic)
   Genes: THI22_KLULA_KLLA0B13926g

2. R04509 C3 (ATP+4-Amino-2-methyl-5-phosphomethylpyrimidine=>ADP+2-Methyl-4-amino-5-hydroxymethylpyrimidinediphosphate), EC 2.7.4.7
   C04556_4-Amino-2-methyl-5-phosphomethylpyrimidine + C00002_ATP => C04752_2-Methyl-4-amino-5-hydroxymethylpyrimidine diphosphate + C00008_ADP  (cytoplasmic)
   Genes: THI22_KLULA_KLLA0B13926g

3. R03223 C3 (H++2-Methyl-4-amino-5-hydroxymethylpyrimidinediphosphate+4-Methyl-5-(2-phosphoethyl)-thiazole=>Diphosphate+Thiaminmonophosphate), EC 2.5.1.3
   C04327_4-Methyl-5-(2-phosphoethyl)-thiazole + C04752_2-Methyl-4-amino-5-hydroxymethylpyrimidine diphosphate + C00080_H+ => C00013_Diphosphate + C01081_Thiamin monophosphate  (cytoplasmic)
   Genes: THI6_KLULA_KLLA0B02134g

4. R00619 C3 (ATP+Thiamine=>AMP+Thiamindiphosphate), EC 2.7.6.2
   C00002_ATP + C00378_Thiamine => C00068_Thiamin diphosphate + C00020_AMP  (cytoplasmic)
   Genes: THI80_KLULA_KLLA0E03257g or YJ9J_KLULA_KLLA0B03784g

5. R00616 C3 (ATP+Thiamindiphosphate=>ADP+Thiamintriphosphate), EC 2.7.4.15, 2.7.6.2
   C00002_ATP + C00068_Thiamin diphosphate => C00008_ADP + C03028_Thiamin triphosphate  (cytoplasmic)
   Genes: THI80_KLULA_KLLA0E03257g or YJ9J_KLULA_KLLA0B03784g

6. R04448 C3 (ATP+5-(2-Hydroxyethyl)-4-methylthiazole=>ADP+4-Methyl-5-(2-phosphoethyl)-thiazole), EC 2.7.1.50
   C04294_5-(2-Hydroxyethyl)-4-methylthiazole + C00002_ATP => C04327_4-Methyl-5-(2-phosphoethyl)-thiazole + C00008_ADP  (cytoplasmic)
   Genes: THI6_KLULA_KLLA0B02134g

7. R07460 C3 ([Enzyme]-cysteine+L-Cysteine<=>[Enzyme]-S-sulfanylcysteine+L-Alanine), EC 2.8.1.7
   C15811_[Enzyme]-cysteine + C00097_L-Cysteine <=> C15812_[Enzyme]-S-sulfanylcysteine + C00041_L-Alanine  (cytoplasmic)
   Genes: NFS1A_kLULA_KLLA0D04928g or NFS1B_KLULA_KLLA0F23441g

Subsystem: Thiamine metabolism